Fatty acid elongation in Bacteroides fluxus (metagenomic species pangenome msp_0336)
Subsystem of Gut microbiome atlas model msp_0336, a genome-scale metabolic model of Bacteroides fluxus (metagenomic species pangenome msp_0336). It holds 6 reactions.
The model file names no subsystems; reactions are grouped by the subsystem or pathway that their identifiers have in BiGG, VMH, KEGG or MetaCyc, so a group may be only a fragment of its pathway.

1. (S)-3-Hydroxydodecanoyl-CoA hydro-lyase, EC 4.2.1.17, 4.2.1.74
   (S)-3-Hydroxydodecanoyl-CoA <=> H2O + (2E)-Dodecenoyl-CoA  (cytosol)

2. (S)-3-Hydroxyhexadecanoyl-CoA hydro-lyase, EC 4.2.1.17, 4.2.1.74
   (S)-3-Hydroxyhexadecanoyl-CoA <=> H2O + (2E)-Hexadecenoyl-CoA  (cytosol)

3. (S)-3-Hydroxytetradecanoyl-CoA hydro-lyase, EC 4.2.1.17, 4.2.1.74
   (S)-3-Hydroxytetradecanoyl-CoA <=> H2O + (2E)-Tetradecenoyl-CoA  (cytosol)

4. (S)-Hydroxydecanoyl-CoA hydro-lyase, EC 4.2.1.17, 4.2.1.74
   (S)-Hydroxydecanoyl-CoA <=> H2O + (2E)-Decenoyl-CoA  (cytosol)

5. (S)-Hydroxyoctanoyl-CoA hydro-lyase, EC 4.2.1.17, 4.2.1.74
   (S)-Hydroxyoctanoyl-CoA <=> H2O + (2E)-Octenoyl-CoA  (cytosol)

6. (S)-Hydroxyhexanoyl-CoA hydro-lyase, EC 4.2.1.17, 4.2.1.74
   (S)-Hydroxyhexanoyl-CoA <=> H2O + (2E)-Hexenoyl-CoA  (cytosol)